Transport, solvent extrusion in an organism or community that the file does not name
Subsystem of SRR9275180.asm1 (Gibbons-Lab/2021_microbiome_course_data), a genome-scale metabolic model of an organism or community that the file does not name. It holds 4 reactions and 2 genes.
The model file names no subsystems; reactions are grouped by the subsystem or pathway that their identifiers have in BiGG, VMH, KEGG or MetaCyc, so a group may be only a fragment of its pathway.

1. Chloramphenicol extrusion via ABC system
   ATP [cytosol] + Chloramphenicol [cytosol] + H2O [cytosol] → ADP [cytosol] + Chloramphenicol [extracellular space] + H+ [cytosol] + Phosphate [cytosol]
   Genes: k141_76_3

2. Formaldehyde extrusion  pp
   Formaldehyde [cytosol] + H+ [periplasm] → Formaldehyde [periplasm] + H+ [cytosol]
   Genes: k141_54_49

3. Indole 3 acetic acid export  periplasm
   H+ [periplasm] + Indole 3 acetate [cytosol] → H+ [cytosol] + Indole 3 acetate [periplasm]

4. Phenylethanol extrusiont via ABC system
   ATP [cytosol] + H2O [cytosol] + Phenylethyl alcohol [cytosol] → ADP [cytosol] + H+ [cytosol] + Phenylethyl alcohol [extracellular space] + Phosphate [cytosol]
   Genes: k141_76_3